Valine, leucine and isoleucine biosynthesis in Acetobacter pasteurianus IFO 3283-01-42C
Subsystem of Path2Models BMID000000141666, a genome-scale metabolic model of Acetobacter pasteurianus IFO 3283-01-42C. It holds 24 reactions and 23 genes.
The model assigns no subsystems; reactions are grouped by the KEGG pathway of their KEGG reaction, so a group may be only a fragment of its pathway. Arrows are two-way because the pipeline did not curate directions.

- H2O + citraconate(2-) ⇌ D-erythro-3-methylmalate(2-) in the intracellular. R03898 (EC 4.2.1.35), encoded by APA42C_17120 or APA42C_17130. KEGG R03898.
- NADH(2-) + CO(2) + 2-oxobutanoate ⇌ D-erythro-3-methylmalate(2-) + NAD(+) in the intracellular. (2R,3S)-3-methylmalate:NAD+ oxidoreductase (EC 1.1.1.85, 1.1.1.n5), encoded by APA42C_17110. KEGG R00994.
- H(+) + NADH(2-) + (2S)-2-isopropyl-3-oxosuccinate(2-) ⇌ NAD(+) + (2R,3S)-3-isopropylmalate(2-) in the intracellular. 3-Isopropylmalate:NAD+ oxidoreductase (EC 1.1.1.85), encoded by APA42C_17110. KEGG R04426.
- (2R,3S)-3-isopropylmalate(2-) ⇌ 2-isopropylmaleate(2-) + H2O in the intracellular. 3-Isopropylmalate hydro-lyase (EC 4.2.1.33), encoded by APA42C_17120 or APA42C_17130 or MetaCyc_GI0T_1714_MONOMER or MetaCyc_GI0T_1715_MONOMER. KEGG R04001.
- (2S)-2-isopropylmalate(2-) ⇌ 2-isopropylmaleate(2-) + H2O in the intracellular. 2-Isopropylmalate hydro-lyase (EC 4.2.1.33), encoded by APA42C_17120 or APA42C_17130. KEGG R03968.
- H(+) + NADH(2-) + NH4(+) + 4-methyl-2-oxopentanoate ⇌ L-leucine zwitterion + H2O + NAD(+) in the intracellular. L-leucine:NAD+ oxidoreductase (deaminating) (EC 1.4.1.9), encoded by APA42C_19460 or APA42C_21420. KEGG R01088.
- 4-methyl-2-oxopentanoate + L-glutamate ⇌ L-leucine zwitterion + 2-oxoglutarate in the intracellular. L-Leucine:2-oxoglutarate aminotransferase (EC 2.6.1.42, 2.6.1.6, 2.6.1.67), encoded by APA42C_19460 or APA42C_21420 or MetaCyc_GI0T_2144_MONOMER. KEGG R01090.
- 3-methyl-2-oxobutanoate + L-glutamate ⇌ L-valine zwitterion + 2-oxoglutarate in the intracellular. L-Valine:2-oxoglutarate aminotransferase (EC 2.6.1.42, 2.6.1.6), encoded by APA42C_19460 or APA42C_21420 or MetaCyc_GI0T_2144_MONOMER. KEGG R01214.
- 2-oxoglutarate + L-isoleucine zwitterion ⇌ (S)-3-methyl-2-oxovalerate + L-glutamate in the intracellular. L-Isoleucine:2-oxoglutarate aminotransferase (EC 2.6.1.42, 2.6.1.67), encoded by APA42C_19460 or APA42C_21420 or MetaCyc_GI0T_2144_MONOMER. KEGG R02199.
- H2O + (S)-3-methyl-2-oxovalerate ⇌ (2R,3R)-2,3-dihydroxy-3-methylpentanoate in the intracellular. (R)-2,3-Dihydroxy-3-methylpentanoate hydro-lyase (EC 4.2.1.9), encoded by APA42C_24800 or MetaCyc_GI0T_1386_MONOMER or MetaCyc_GI0T_2486_MONOMER. KEGG R05070.
- H(+) + (R)-3-hydroxy-3-methyl-2-oxopentanoate + NADPH ⇌ (2R,3R)-2,3-dihydroxy-3-methylpentanoate + NADP(+) in the intracellular. (R)-2,3-Dihydroxy-3-methylpentanoate:NADP+ oxidoreductase (isomerizing) (EC 1.1.1.86), encoded by APA42C_19250. KEGG R05068.
- H(+) + 3-hydroxy-3-methyl-2-oxobutanoate + NADPH ⇌ NADP(+) + 2,3-dihydroxy-3-methylbutanoate in the intracellular. (R)-2,3-Dihydroxy-3-methylbutanoate:NADP+ oxidoreductase (isomerizing) (EC 1.1.1.86), encoded by APA42C_19250. KEGG R04440.
- 2,3-dihydroxy-3-methylbutanoate ⇌ H2O + 3-methyl-2-oxobutanoate in the intracellular. 2,3-Dihydroxy-3-methylbutanoate hydro-lyase (EC 4.2.1.9), encoded by APA42C_24800 or MetaCyc_GI0T_1386_MONOMER or MetaCyc_GI0T_2486_MONOMER. KEGG R01209, R04441.
- H2O + acetyl-CoA(4-) + 3-methyl-2-oxobutanoate ⇌ H(+) + CoA + (2S)-2-isopropylmalate(2-) in the intracellular. acetyl-CoA:3-methyl-2-oxobutanoate C-acetyltransferase (thioester-hydrolysing, carboxymethyl-forming) (EC 2.3.3.13, 4.1.3.12), encoded by APA42C_00770 or MetaCyc_GI0T_77_MONOMER. KEGG R01213.
- 3-methyl-2-oxobutanoate + L-alanine zwitterion ⇌ L-valine zwitterion + pyruvate in the intracellular. L-Valine:pyruvate aminotransferase (EC 2.6.1.66), encoded by APA42C_19460 or APA42C_21420. KEGG R01215.
- H(+) + 2-oxobutanoate + pyruvate ⇌ (S)-2-hydroxy-2-ethyl-3-oxobutanoate + CO(2) in the intracellular. pyruvate:2-oxobutanoate acetaldehydetransferase (decarboxylating) (EC 2.2.1.6, 4.1.3.18), encoded by APA42C_03810 or APA42C_19260 or APA42C_19270 or MetaCyc_GI0T_381_MONOMER or MetaCyc_GI0T_383_MONOMER or MetaCyc_GI0T_1928_MONOMER or MetaCyc_GI0T_1929_MONOMER. KEGG R08648.
- (S)-2-hydroxy-2-ethyl-3-oxobutanoate ⇌ (R)-3-hydroxy-3-methyl-2-oxopentanoate in the intracellular. (S)-2-Aceto-2-hydroxybutanoate:NADP+ oxidoreductase (isomerizing) (EC 1.1.1.86, 5.4.99.3), encoded by APA42C_19250. KEGG R05069.
- H(+) + 2 pyruvate ⇌ CO(2) + 2-acetyllactate in the intracellular. pyruvate:pyruvate acetaldehydetransferase (decarboxylating) (EC 2.2.1.6, 4.1.3.18), encoded by APA42C_03810 or APA42C_19260 or APA42C_19270 or MetaCyc_GI0T_381_MONOMER or MetaCyc_GI0T_383_MONOMER or MetaCyc_GI0T_1928_MONOMER or MetaCyc_GI0T_1929_MONOMER. KEGG R00006, R00226.
- 3-hydroxy-3-methyl-2-oxobutanoate ⇌ 2-acetyllactate in the intracellular. 2-Acetolactate methylmutase (EC 1.1.1.86, 5.4.99.3), encoded by APA42C_19250. KEGG R03052, R05071.
- H(+) + (2S)-2-isopropyl-3-oxosuccinate(2-) ⇌ CO(2) + 4-methyl-2-oxopentanoate in the intracellular. R01652 (EC 1.1.1.85), encoded by APA42C_17110. KEGG R01652.
- H(+) + NADH(2-) + NH4(+) + 3-methyl-2-oxobutanoate ⇌ L-valine zwitterion + H2O + NAD(+) in the intracellular. L-Valine:NAD+ oxidoreductase(deaminating) (EC 1.4.1.23, 1.4.1.9), encoded by APA42C_19460 or APA42C_21420. KEGG R01434.
- H2O + L-isoleucine zwitterion + NAD(+) ⇌ H(+) + NADH(2-) + NH4(+) + (S)-3-methyl-2-oxovalerate in the intracellular. L-Isoleucine:NAD+ oxidoreductase(deaminating) (EC 1.4.1.9), encoded by APA42C_19460 or APA42C_21420. KEGG R02196.
- NH4(+) + 2-oxobutanoate ⇌ L-threonine zwitterion in the intracellular. L-threonine ammonia-lyase (2-oxobutanoate-forming) (EC 4.3.1.19), encoded by APA42C_09850 or MetaCyc_GI0T_987_MONOMER. KEGG R00996.
- H2O + citraconate(2-) ⇌ D-citramalate(2-) in the intracellular. (R)-2-Methylmalate hydro-lyase (EC 4.2.1.35), encoded by APA42C_17120 or APA42C_17130. KEGG R03896.